Fatty acid elongation in Thermanaerovibrio acidaminovorans (strain ATCC 49978 / DSM 6589 / Su883)
Subsystem of Path2Models BMID000000141384, a genome-scale metabolic model of Thermanaerovibrio acidaminovorans (strain ATCC 49978 / DSM 6589 / Su883). It holds 1 reaction and 2 genes.
The model assigns no subsystems; reactions are grouped by the KEGG pathway of their KEGG reaction, so a group may be only a fragment of its pathway. Arrows are two-way because the pipeline did not curate directions.

reaction | equation | compartment | EC | gene rule | PMID
MNXR1988_i: Palmitoyl-CoA hydrolase | H2O + palmitoyl-CoA ⇌ H(+) + palmitate + CoA | intracellular | 3.1.2.2, 3.1.2.22 | Taci_0204 or Taci_1674 | -